AGORA2 Clostridium perfringens B str ATCC 3626: Purine catabolism
Organism: Clostridium perfringens B str ATCC 3626
16 reactions and 23 genes.

- 5-amino-1-(5-phospho-D-ribosyl)imidazole-4-carboxylate + H+ → 5-amino-1-(5-phospho-D-ribosyl)imidazole + CO2 in the cytosol. 5aizc decarboxylase (EC 4.1.1.21), encoded by (unknown gene and AC1_RS06515) or AC1_RS06515.
- 5-Hydroxyisourate + H2O ⇌ 5-Hydroxy-2-oxo-4-ureido-2,5-dihydro-1H-imidazole-5-carboxylate + H+ in the cytosol. 5-Hydroxyisourate amidohydrolase, encoded by AC1_RS05335 or WP_003456646.1.
- 5-Hydroxy-2-oxo-4-ureido-2,5-dihydro-1H-imidazole-5-carboxylate + H+ → Allantoin + CO2 in the cytosol. 2-oxo-4-hydroxy-4-carboxy-5-ureidoimidazoline decarboxylase (EC 4.1.1.97), encoded by WP_003458011.1 or WP_003458563.1.
- Adenosine + H2O + H+ → Inosine + Ammonium in the cytosol. Adenosine Deaminase (EC 3.5.4.4), encoded by AC1_RS05540 or WP_003456698.1.
- Inosine + phosphate ⇌ Hypoxanthine + alpha-D-Ribose 1-phosphate in the cytosol. Purine-Nucleoside Phosphorylase (Inosine) (EC 2.4.2.1, 2.4.2.15), encoded by (AC1_RS02350 or AC1_RS05485) or (I6G60_RS02520 [WP_003456857.1] or WP_003455435.1) or WP_003455345.1.
- Deoxyinosine + phosphate ⇌ 2-Deoxy-D-ribose 1-phosphate + Hypoxanthine in the cytosol. Purine-Nucleoside Phosphorylase (Deoxyinosine) (EC 2.4.2.1, 2.4.2.4), encoded by (AC1_RS05485 or AC1_RS02350) or (WP_003455435.1 or I6G60_RS02520 [WP_003456857.1]).
- 2-deoxyadenosine + phosphate ⇌ 2-Deoxy-D-ribose 1-phosphate + Adenine in the cytosol. Purine-Nucleoside Phosphorylase (Deoxyadenosine) (EC 2.4.2.1), encoded by (AC1_RS05485 or AC1_RS02350) or (I6G60_RS02520 [WP_003456857.1] or WP_003455435.1).
- Deoxyguanosine + phosphate ⇌ 2-Deoxy-D-ribose 1-phosphate + Guanine in the cytosol. Purine-Nucleoside Phosphorylase (Deoxyguanosine) (EC 2.4.2.1, 2.4.2.4), encoded by (AC1_RS02350 or AC1_RS05485) or (I6G60_RS02520 [WP_003456857.1] or WP_003455435.1).
- Guanine + H2O + H+ → Ammonium + Xanthine in the cytosol. Guanine Deaminase (EC 3.5.4.3), encoded by AC1_RS05540 or WP_003456698.1.
- Diphosphate + Xanthosine 5-phosphate ⇌ 5-Phospho-alpha-D-ribose 1-diphosphate + Xanthine in the cytosol. Xanthine phosphoribosyltransferase, reversible (EC 2.4.2.22, 2.4.2.8), encoded by (AC1_RS00355 or AC1_RS12685) or (WP_042266054.1 or AC1_RS09040 or AC1_RS04820).
- H2O + O2 + Xanthine → Hydrogen peroxide + Urate in the cytosol. Xanthine:Oxygen Oxidoreductase (EC 1.17.3.2), encoded by WP_003459888.1.
- phosphate + Urate-3-ribonucleoside ⇌ alpha-D-Ribose 1-phosphate + Urate in the cytosol. Urate-3-ribonucleoside:orthophosphate D-ribosyltransferase, encoded by AC1_RS11015 or WP_003458658.1.
- Nebularine + phosphate ⇌ Purine + alpha-D-Ribose 1-phosphate in the cytosol. Purine nucleoside:orthophosphate ribosyltransferase, encoded by I6G60_RS02520 [WP_003456857.1] or WP_003455435.1.
- Guanosine + phosphate ⇌ Guanine + alpha-D-Ribose 1-phosphate in the cytosol. Purine-Nucleoside Phosphorylase (Guanosine) (EC 2.4.2.1, 2.4.2.15), encoded by (AC1_RS02350 or AC1_RS05485) or (WP_003455435.1 or I6G60_RS02520 [WP_003456857.1]) or WP_003455345.1.
- Adenosine + H2O → Adenine + D-ribose in the cytosol. adenosine hydrolase (EC 3.2.2.8), encoded by AC1_RS06560.
- H2O + IMP → Inosine + phosphate in the cytosol. 5-Nucleotidase (IMP) (EC 3.1.3.5, 3.1.3.99), encoded by AC1_RS00305 or AC1_RS00310.